Pyruvate metabolism in Lactobacillus rhamnosus LRHMDP3
Subsystem of AGORA2 Lactobacillus rhamnosus LRHMDP3, a genome-scale metabolic model of Lactobacillus rhamnosus LRHMDP3, version 2.01. It holds 20 reactions and 46 genes.
Reactions are grouped by the subsystem they have in other AGORA2 strains.

reaction | equation | compartment | EC | gene rule | PMID
Acyl-CoA hydrolase | Acyl coenzyme A + H2O <-> R total + CoA + 2 H+ | cytoplasm | - | LRHMDP3_RS04600 | -
(R)-Acetoin racemase | (R)-Acetoin <-> (S)-Acetoin | cytoplasm | - | WP_005714891.1 or LRHMDP3_RS12565 or WP_005684370.1 or LRHMDP3_RS05550 | -
alcohol dehydrogenase (glycerol) | D-Glyceraldehyde + H+ + NADH <-> Glycerol + NAD+ | cytoplasm | 1.1.1.1 | WP_005715166.1 or WP_005714272.1 or LRHMDP3_RS00220 or WP_005715016.1 or LRHMDP3_RS02225 or LRHMDP3_RS07605 or WP_049168947.1 or WP_005715155.1 | -
alcohol dehydrogenase (butanol) | butanol + NAD+ <-> Butanal + H+ + NADH | cytoplasm | 1.1.1.- | unknown gene and (WP_005715313.1 or LRHMDP3_RS05880) | -
Dihydroxyacetone phosphotransferase | glycerone + Phosphoenolpyruvate -> Dihydroxyacetone phosphate + Pyruvate | cytoplasm | 2.7.1.121 | LRHMDP3_RS08420 or LRHMDP3_RS08420 or LRHMDP3_RS08425 or LRHMDP3_RS08430 | -
2-aceto-2-hydroxybutanoate synthase | 2-Oxobutanoate + H+ + Pyruvate -> (S)-2-Aceto-2-hydroxybutanoate + CO2 | cytoplasm | 2.2.1.6 | WP_005717161.1 | -
D-Lactate Dehydrogenase | D-lactate + NAD+ <-> H+ + NADH + Pyruvate | cytoplasm | 1.1.1.28 | LRHMDP3_RS09865 or LRHMDP3_RS06045 or LRHMDP3_RS09865 or LRHMDP3_RS06045 | -
pyruvate formate lyase | CoA + Pyruvate -> Acetyl-CoA + Formate | cytoplasm | 2.3.1.54 | LRHMDP3_RS00055 or LRHMDP3_RS00050 | -
acetaldehyde dehydrogenase (acetylating) | Acetaldehyde + CoA + NAD+ <-> Acetyl-CoA + H+ + NADH | cytoplasm | 1.2.1.10 | LRHMDP3_RS02225 | -
Acetyl-CoA:carbon-dioxide ligase (ADP-forming) | Acetyl-CoA + Carboxybiotin-carboxyl-carrier protein -> Holocarboxylase (biotin covalent bound to Lys residue of apoC) + Malonyl-CoA | cytoplasm | 6.4.1.2 | LRHMDP3_RS05815 and LRHMDP3_RS05810 | -
phosphotransacetylase | Acetyl-CoA + phosphate <-> Acetyl phosphate + CoA | cytoplasm | 2.3.1.8 | WP_005715992.1 or LRHMDP3_RS06905 | -
acetate kinase | Acetate + ATP <-> Acetyl phosphate + ADP | cytoplasm | 2.7.2.1 | LRHMDP3_RS09745 or WP_032954371.1 or WP_005716307.1 or LRHMDP3_RS06095 | -
pyruvate oxidase | H2O + Pyruvate + Ubiquinone-8 -> Acetate + CO2 + Ubiquinol-8 | cytoplasm | 1.2.2.2 | LRHMDP3_RS08500 | -
pyruvate oxidase | H+ + O2 + phosphate + Pyruvate -> Acetyl phosphate + CO2 + Hydrogen peroxide | cytoplasm | 1.2.3.3 | WP_005717088.1 or WP_005715001.1 or WP_005684726.1 or LRHMDP3_RS01840 or LRHMDP3_RS05975 | -
D-Lactate dehydrogenase irreversible | 2 Ferricytochrome c + D-lactate -> 2 Ferrocytochrome C + 2 H+ + Pyruvate | cytoplasm | 1.1.2.4, 1.1.2.5 | LRHMDP3_RS06045 or LRHMDP3_RS09865 | -
S lactate acetaldehyde lyase formate forming | L-lactate -> Acetaldehyde + Formate | cytoplasm | - | WP_005685679.1 or LRHMDP3_RS0113330 or LRHMDP3_RS03055 | -
D-lactate dehydrogenase | D-lactate + Ubiquinone-8 -> Pyruvate + Ubiquinol-8 | cytoplasm | 1.1.2.4 | LRHMDP3_RS06045 or LRHMDP3_RS09865 | -
L-Lactate dehydrogenase, irreversible | 2 Ferricytochrome c + L-lactate -> 2 Ferrocytochrome C + 2 H+ + Pyruvate | cytoplasm | - | WP_005715082.1 or EL173_RS12990 [WP_003662706.1] or LRHMDP3_RS05035 or LRHMDP3_RS11400 or LRHMDP3_RS08830 or LRHMDP3_RS04735 | -
L-Lactate dehydrogenase (ubiquinone) | L-lactate + Ubiquinone-8 -> Pyruvate + Ubiquinol-8 | cytoplasm | 1.1.2.3 | LRHMDP3_RS04735 or LRHMDP3_RS08830 or LRHMDP3_RS05035 or LRHMDP3_RS11400 or EL173_RS12990 [WP_003662706.1] or WP_005715082.1 | -
L-Lactate dehydrogenase (menaquinone) | L-lactate + Menaquinone 8 -> Menaquinol 8 + Pyruvate | cytoplasm | 1.1.2.3 | WP_005715082.1 or EL173_RS12990 [WP_003662706.1] or LRHMDP3_RS11400 or LRHMDP3_RS05035 or LRHMDP3_RS08830 or LRHMDP3_RS04735 | -